GLUAMCAT-PWY, PWY-6517 in Lactiplantibacillus plantarum WCFS1
Subsystem of Generated from BioCyc Pathway/Genome Database (SystemsBioinformatics/pub-data), a genome-scale metabolic model of Lactiplantibacillus plantarum WCFS1. It holds 3 reactions and 2 genes.

- N-acetyl-D-glucosamine 6-phosphate + H2O -> alpha-D-glucosamine 6-phosphate + acetate in the CCO-CYTOSOL. NAG6PDEACET-RXN-N-ACETYL-D-GLUCOSAMINE-6-P/WATER//CPD-13469/ACET.49. (EC 3.5.1.25), encoded by lp_0562. BIOCYC: NAG6PDEACET-RXN
- alpha-D-glucosamine 6-phosphate + H2O <-> ammonium + beta-D-fructofuranose 6-phosphate in the CCO-CYTOSOL. 2-amino-2-deoxy-D-glucose-6-phosphate aminohydrolase (ketol isomerizing) (EC 3.5.99.6), encoded by lp_0226. BIOCYC: GLUCOSAMINE-6-P-DEAMIN-RXN
- N-acetyl-D-glucosamine 6-phosphate + H2O -> D-glucosamine 6-phosphate + acetate in the CCO-CYTOSOL. N-Acetyl-D-glucosamine-6-phosphate amidohydrolase (EC 3.5.1.25), encoded by lp_0562. BIOCYC: NAG6PDEACET-RXN

Genes: lp_0226, lp_0562